Gut microbiome atlas model msp_0426: Fatty acid elongation
Organism: Dialister sp. CAG:486 (metagenomic species pangenome msp_0426)
12 reactions.
The model file names no subsystems; reactions are grouped by the subsystem or pathway that their identifiers have in BiGG, VMH, KEGG or MetaCyc, so a group may be only a fragment of its pathway.

1. Acetyl-CoA:acetyl-CoA C-acetyltransferase (rxn00874), EC 2.3.1.9, 2.3.1.16
   CoA + 3-Oxohexanoyl-CoA -> Acetyl-CoA + Butyryl-CoA  (cytosol)

2. (S)-3-Hydroxydodecanoyl-CoA hydro-lyase (rxn02911), EC 4.2.1.17, 4.2.1.74
   (S)-3-Hydroxydodecanoyl-CoA <-> H2O + (2E)-Dodecenoyl-CoA  (cytosol)

3. (S)-3-Hydroxyhexadecanoyl-CoA:NAD+ oxidoreductase (rxn03239), EC 1.1.1.35, 1.1.1.211
   NAD + (S)-3-Hydroxyhexadecanoyl-CoA <-> NADH + H+ + 3-Oxopalmitoyl-CoA  (cytosol)

4. (S)-3-Hydroxyhexadecanoyl-CoA hydro-lyase (rxn03240), EC 4.2.1.17, 4.2.1.74
   (S)-3-Hydroxyhexadecanoyl-CoA <-> H2O + (2E)-Hexadecenoyl-CoA  (cytosol)

5. (S)-3-Hydroxytetradecanoyl-CoA hydro-lyase (rxn03241), EC 4.2.1.17, 4.2.1.74
   (S)-3-Hydroxytetradecanoyl-CoA <-> H2O + (2E)-Tetradecenoyl-CoA  (cytosol)

6. (S)-3-Hydroxydodecanoyl-CoA:NAD+ oxidoreductase (rxn03242), EC 1.1.1.35, 1.1.1.211
   NAD + (S)-3-Hydroxydodecanoyl-CoA <-> NADH + H+ + 3-Oxododecanoyl-CoA  (cytosol)

7. (S)-Hydroxydecanoyl-CoA hydro-lyase (rxn03245), EC 4.2.1.17, 4.2.1.74
   (S)-Hydroxydecanoyl-CoA <-> H2O + (2E)-Decenoyl-CoA  (cytosol)

8. (S)-Hydroxyoctanoyl-CoA:NAD+ oxidoreductase (rxn03246), EC 1.1.1.35, 1.1.1.211
   NADH + H+ + 3-Oxooctanoyl-CoA -> NAD + (S)-Hydroxyoctanoyl-CoA  (cytosol)

9. (S)-Hydroxyoctanoyl-CoA hydro-lyase (rxn03247), EC 4.2.1.17, 4.2.1.74
   (S)-Hydroxyoctanoyl-CoA <-> H2O + (2E)-Octenoyl-CoA  (cytosol)

10. (S)-Hydroxyhexanoyl-CoA:NAD+ oxidoreductase (rxn03249), EC 1.1.1.35, 1.1.1.211
   NADH + H+ + 3-Oxohexanoyl-CoA -> NAD + (S)-Hydroxyhexanoyl-CoA  (cytosol)

11. (S)-Hydroxyhexanoyl-CoA hydro-lyase (rxn03250), EC 4.2.1.17, 4.2.1.74
   (S)-Hydroxyhexanoyl-CoA <-> H2O + (2E)-Hexenoyl-CoA  (cytosol)

12. (S)-3-Hydroxytetradecanoyl-CoA:NAD+ oxidoreductase (rxn06777), EC 1.1.1.35, 1.1.1.211
   NAD + (S)-3-Hydroxytetradecanoyl-CoA <-> NADH + H+ + 3-Oxotetradecanoyl-CoA  (cytosol)